Pentose phosphate pathway in an organism or community that the file does not name
Subsystem of combined_model (LewisLabUCSD/celegans_reconciliation), a genome-scale metabolic model of an organism or community that the file does not name. It holds 15 reactions and 13 genes.

1. beta-D-Glucose-6-phosphate:NADP+ 1-oxoreductase
   beta-D-glucose 6-phosphate + NADP+ ⇌ H+ + NADPH + 6-phospho-D-glucono-1,5-lactone  (cytosol)
   Genes: gspd-1

2. 6-Phospho-D-glucono-1,5-lactone lactonohydrolase
   H2O + 6-phospho-D-glucono-1,5-lactone → H+ + 6-Phospho-D-gluconate  (cytosol)
   Genes: Y57G11C.3

3. 6-phospho-D-gluconate:NADP+ 2-oxidoreductase (decarboxylating)
   NADP+ + 6-Phospho-D-gluconate → CO2 + NADPH + D-Ribulose 5-phosphate  (cytosol)
   Genes: T25B9.9

4. D-Ribulose-5-phosphate 3-epimerase
   D-Ribulose 5-phosphate ⇌ D-Xylulose 5-phosphate  (cytosol)
   Genes: F08F8.7

5. Sedoheptulose-7-phosphate:D-glyceraldehyde-3-phosphate glycolaldehyde transferase
   Glyceraldehyde 3-phosphate + Sedoheptulose 7-phosphate ⇌ D-Xylulose 5-phosphate + alpha-D-Ribose 5-phosphate  (cytosol)
   Genes: tkt-1

6. D-ribose-5-phosphate aldose-ketose-isomerase
   alpha-D-Ribose 5-phosphate ⇌ D-Ribulose 5-phosphate  (cytosol)
   Genes: rpia-1

7. ATP:D-ribose-5-phosphate diphosphotransferase
   ATP + alpha-D-Ribose 5-phosphate ⇌ H+ + AMP + 5-Phospho-alpha-D-ribose 1-diphosphate  (cytosol)
   Genes: R151.2

8. D-Ribose 1,5-phosphomutase
   alpha-D-Ribose 1-phosphate ⇌ alpha-D-Ribose 5-phosphate  (cytosol)
   Genes: (R05F9.6 or Y43F4B.5) or Y43F4B.5

9. beta-D-Fructose 6-phosphate:D-glyceraldehyde-3-phosphate glycolaldehyde transferase
   D-Fructose 6-phosphate + Glyceraldehyde 3-phosphate ⇌ D-Xylulose 5-phosphate + D-Erythrose 4-phosphate  (cytosol)
   Genes: tkt-1

10. sedoheptulose-7-phosphate:D-glyceraldehyde-3-phosphate glyceronetransferase
   Glyceraldehyde 3-phosphate + Sedoheptulose 7-phosphate ⇌ D-Fructose 6-phosphate + D-Erythrose 4-phosphate  (cytosol)
   Genes: Y24D9A.8

11. ATP:D-Gluconate 6-phosphotransferase
   ATP + D-Gluconate → ADP + H+ + 6-Phospho-D-gluconate  (cytosol)
   Genes: F26D11.1

12. ATP:D-ribose 5-phosphotransferase
   ATP + D-Ribose → ADP + H+ + alpha-D-Ribose 5-phosphate  (cytosol)
   Genes: F07A11.5

13. 2-Deoxy-D-ribose 5-phosphate + ADP = Deoxyribose + ATP
   ATP + Deoxyribose → ADP + H+ + 2-Deoxy-D-ribose 5-phosphate  (cytosol)
   Genes: F07A11.5

14. 2-deoxy-D-ribose-5-phosphate acetaldehyde-lyase (D-glyceraldehyde-3-phosphate-forming)
   2-Deoxy-D-ribose 5-phosphate ⇌ Glyceraldehyde 3-phosphate + Acetaldehyde  (cytosol)
   Genes: F09E5.3

15. 2-deoxy-D-ribose 1-phosphate 1,5-phosphomutase
   2-Deoxy-D-ribose 1-phosphate ⇌ 2-Deoxy-D-ribose 5-phosphate  (cytosol)
   Genes: Y43F4B.5

Genes: gspd-1, Y57G11C.3, F26D11.1, T25B9.9, F08F8.7, rpia-1, R151.2, F07A11.5, tkt-1, Y24D9A.8, F09E5.3, R05F9.6, Y43F4B.5